2702.194 (emmamglass/Gardnerella_Pangenome): Reactions with no subsystem
Organism: Gardnerella vaginalis
99 reactions and 70 genes.
The model names genes by KEGG entries, such as gvg:HMPREF0421_21174. These are probably homologs, not this organism's own genes.

1. dTDPglucose 4-epimerase (rxn32605_c), EC 5.1.3.2
   dTDPglucose ⇌ dTDP-galactose  (cytosol)
   Genes: gvg:HMPREF0421_21174 or con:TQ29_09885

2. (S)-2-Aceto-2-hydroxybutanoate pyruvate-lyase (carboxylating) (rxn31792_c), EC 2.2.1.6
   2-Oxobutyrate + 2-Hydroxyethyl-ThPP ⇌ 2-Aceto-2-hydroxybutanoate + TPP  (cytosol)
   Genes: gvg:HMPREF0421_20896

3. (S)-2-Acetolactate pyruvate-lyase (carboxylating) (rxn34626_c), EC 2.2.1.6
   2-Hydroxyethyl-ThPP + Pyruvate ⇌ TPP + (2S)-2-hydroxy-2-methyl-3-oxobutanoate  (cytosol)
   Genes: gvg:HMPREF0421_20896

4. 2-Acetolactate pyruvate-lyase (carboxylating) (rxn33391_c), EC 2.2.1.6
   Pyruvate + 2-Hydroxyethyl-ThPP ⇌ TPP + ALCTT  (cytosol)
   Genes: gvg:HMPREF0421_20896

5. (Deoxyribonucleotide)n:5'-phospho-(deoxyribonucleotide)m ligase (AMP-forming, NMN-forming) (rxn15043_c), EC 6.5.1.2
   DNA 5'-phosphate + NAD ⇌ Nicotinamide ribonucleotide + DNA + AMP  (cytosol)
   Genes: gvg:HMPREF0421_20836 or rum:CK1_05510

6. (Deoxyribonucleotide)n:5'-phospho-(deoxyribonucleotide)m ligase (AMP-forming) (rxn15042_c), EC 6.5.1.1
   DNA 5'-phosphate + ATP ⇌ PPi + AMP + DNA  (cytosol)
   Genes: pek:FFJ24_021275

7. 3'(2'),5'-BISPHOSPHATE-NUCLEOTIDASE-RXN (rxn32810_c), EC 3.1.3.7
   Adenosine 3-5-bisphosphate + H2O → Phosphate + AMP  (cytosol)
   Genes: gvg:HMPREF0421_20492 or dal:Dalk_2742 or kst:KSMBR1_2007

8. Cyanoglycoside glucohydrolase (rxn32425_c), EC 3.2.1.21
   Cyanoglycoside + H2O ⇌ Cyanohydrin + D-Glucose  (cytosol)
   Genes: now:GBF35_11770 or noa:BKM31_32915

9. B-Galactosidase (rxn29965_c), EC 3.2.1.108, 3.2.1.23
   D-Glucose + Galactose → LACT + H2O  (cytosol)
   Genes: lrs:PX52LOC_03356 or alus:STSP2_02529 or gvg:HMPREF0421_21247 or gvg:HMPREF0421_20100 or bbp:BBPR_0482

10. R05617_c (rxn31476_c)
   14 Farnesylfarnesylgeraniol + 37 1-4-Dihydroxy-2-naphthoate ⇌ 47 2dmmq7 + 27 CO2 + 14 PPi + 135 H+  (cytosol)
   Genes: gvg:HMPREF0421_20560

11. 2-dehydro-L-idonate:NADP+ 5-oxidoreductase (rxn15833_c), EC 1.1.1.274
   2-Dehydro-D-galactonate + NADP ⇌ 2,5-diketo-D-gluconate + NADPH + H+  (cytosol)
   Genes: gvg:HMPREF0421_20375

12. Fructokinase (rxn33497_c), EC 2.7.1.1, 2.7.1.4
   ATP + D-Fructose ⇌ ADP + H+ + D-fructose-6-phosphate  (cytosol)
   Genes: gvh:HMPREF9231_0350

13. ATP:adenylylsulfate 3'-phosphotransferase (rxn03372_c), EC 2.7.1.25
   Adenylylselenate + ATP ⇌ 3'-Phosphoadenylylselenate + ADP + H+  (cytosol)
   Genes: pmob:HG718_01310 or rpe:RPE_1761 or azt:TSH58p_03810 or abq:ABAZ39_06030 or gak:X907_0578

14. biotin carboxylase (rxn34708_c), EC 6.3.4.14
   H2CO3 + Holo-[carboxylase] + ATP ⇌ Carboxybiotin-carboxyl-carrier protein + ADP + Phosphate + H+  (cytosol)
   Genes: gvg:HMPREF0421_21230

15. L-lysine:[tRNA(Ile2)]-cytidine34 ligase (AMP-forming) (rxn16439_c), EC 6.3.4.19
   [tRNA(Ile2)]-cytidine34 + ATP + L-Lysine ⇌ [tRNA(Ile2)]-lysidine34 + H2O + PPi + AMP  (cytosol)
   Genes: gvg:HMPREF0421_20440 or dge:Dgeo_0991

16. Dolichyl-Diphosphooligosaccharide:Protein-L-Asparagine Oligopolysaccharidotransferase (rxn06620_c), EC 2.4.1.119, 2.4.99.18
   Protein asparagine + Oligosaccharide-PP-Dol ⇌ Glycoprotein with the oligosaccharide chain attached by N-glycosyl linkage to protein L-asparagine + Dolichyl diphosphate  (cytosol)
   Genes: ndv:NDEV_0103

17. Pled (rxn26310_c), EC 2.7.7.65
   2 GTP ⇌ cdiGMP + 2 PPi + 2 H+  (cytosol)
   Genes: mbu:Mbur_1899 or cap:CLDAP_13880 or gba:J421_2715 or bmx:BMS_2753 or bsed:DN745_08300 or pcay:FRD00_28285

18. acyl-ACP:1-acyl-sn-glycerol-3-phosphate 2-O-acyltransferase (rxn14402_c), EC 2.3.1.51
   Acyl-[acyl-carrier protein] + 1-Acyl-sn-glycerol 3-phosphate ⇌ ACP + 1,2-diacyl-sn-glycerol 3-phosphate  (cytosol)
   Genes: gvg:HMPREF0421_20601 or asla:NCTC11923_01548

19. glycoprotein-phosphatidylinositol phosphatidohydrolase (rxn07123_c), EC 3.1.4.50
   H2O ⇌ 1,2-diacyl-sn-glycerol 3-phosphate  (cytosol)

20. Butyryl [Acyl Carrier Protein] Malonyl [Acyl Carrier Protein] C Acyltransferase Decarboxylating (rxn31460_c)
   18 H+ + 15 Butyryl-ACP + 4 Malonyl-acyl-carrierprotein- ⇌ 4 CO2 + 4 3-Oxohexanoyl-[acp] + 15 ACP  (cytosol)

21. 1-tetradecanoyl-sn-glycerol 3-phosphate O-acyltransferase (n-C14:0) (rxn08084_c), EC 2.3.1.51
   1-tetradecanoyl-sn-glycerol 3-phosphate + H+ + Myristoyl-ACP ⇌ 1,2-ditetradecanoyl-sn-glycerol 3-phosphate + ACP  (cytosol)

22. glycerol-3-phosphate acyltransferase (C14:0) (rxn08547_c), EC 2.3.1.15
   Glycerol-3-phosphate + Myristoyl-ACP ⇌ ACP + 1-tetradecanoyl-sn-glycerol 3-phosphate  (cytosol)

23. CDP-Diacylglycerol pyrophostatase (n-C14:0) (rxn08200_c), EC 3.6.1.26
   CDP-1,2-ditetradecanoylglycerol + H2O ⇌ 1,2-ditetradecanoyl-sn-glycerol 3-phosphate + CMP + H+  (cytosol)

24. diacylglycerol kinase (n-C14:0) (rxn08295_c), EC 2.7.1.107
   ATP + 1,2-Diacyl-sn-glycerol ditetradecanoyl ⇌ ADP + 1,2-ditetradecanoyl-sn-glycerol 3-phosphate  (cytosol)

25. Se-Adenosylselenohomocysteine hydrolase (rxn03378_c), EC 3.3.1.1
   Se-Adenosylselenohomocysteine + H2O ⇌ Selenohomocysteine + Adenosine  (cytosol)
   Genes: gvg:HMPREF0421_20382

26. N-Acetylmuramoyl-Ala amidohydrolase (rxn02875_c), EC 3.5.1.28
   N-Acetylmuramoyl-Ala + H2O ⇌ N-Acetyl-D-muramoate + L-Alanine  (cytosol)
   Genes: aft:BBF96_05200 or lagl:BEN83_03485 or aur:HMPREF9243_1865 or cth:Cthe_0605

27. Protein biosynthesis (protein_rxn)
   0.5 L-Asparagine + 0.5 L-Alanine + 0.25 L-Arginine + 0.5 L-Aspartate + 0.05 L-Cysteine + 0.25 L-Glutamine + 0.5 L-Glutamate + 0.5 Glycine + 0.05 L-Histidine + 0.5 L-Isoleucine + 0.5 L-Leucine + 0.5 L-Lysine + 0.25 L-Methionine + 0.5 L-Phenylalanine + 0.25 L-Proline + 0.5 L-Serine + 0.5 L-Threonine + 0.05 L-Tryptophan + 0.25 L-Tyrosine + 0.5 L-Valine + H2O + 20 ATP → Protein biosynthesis + 20 ADP + 20 Phosphate  (cytosol)

28. Biomass Reaction (biomass_GmNeg)
   0.4 Protein biosynthesis + 0.15 RNA transcription + 0.05 DNA replication + 0.05 Lipid + 0.2 Cofactor Pool + 20 H2O + 20 ATP → Biomass + 20 ADP + 20 Phosphate  (cytosol)

29. Protein synthesis (B. subtilis) (rxn05296_c)
   0.4928 L-Glutamate + 0.7723 Glycine + 0.5051 L-Alanine + 0.6114 L-Lysine + 0.2801 L-Aspartate + 0.3653 L-Arginine + 0.4928 L-Glutamine + 0.4091 L-Serine + 0.2145 L-Methionine + 0.1028 L-Tryptophan + 0.3329 L-Phenylalanine + 0.2097 L-Tyrosine + 0.1073 L-Cysteine + 0.6555 L-Leucine + 0.1546 L-Histidine + 0.3041 L-Proline + 0.2801 L-Asparagine + 0.5807 L-Valine + 0.3526 L-Threonine + 0.5107 L-Isoleucine ⇌ Protein  (cytosol)

30. rxn05787 (rxn05787_c)
   Protein ⇌ L-Glutamyl-tRNA-Glu  (cytosol)

31. Glutamyl-tRNA synthetase, mitochondrial (rxn13032_c)
   ATP + L-Glutamate ⇌ PPi + AMP + L-Glutamyl-tRNA-Glu  (cytosol)

32. L Glutamate Trna Glu Ligase Amp Forming (rxn31475_c)
   33 ATP + 26 L-Glutamate + 12 tRNA-Glu ⇌ 22 PPi + 43 AMP + 39 H+ + 6 L-Glutamyl-tRNA-Glu  (cytosol)

33. O3-Acetyl-L-serine acetate-lyase (adding hydrogen sulfide) (rxn33241_c), EC 2.5.1.47, 2.5.1.49
   H2S2O3 + O-Acetyl-L-serine + trdrd ⇌ Acetate + Sulfite + H+ + L-Cysteine + trdox  (cytosol)
   Genes: gvg:HMPREF0421_21031 or pfla:Pflav_073950

34. Threonine dehydrogenase (rxn13143_c)
   H2O + NAD + L-Threonine ⇌ NADH + Acetate + Glycine + 2 H+  (cytosol)

35. tRNA uridine 5-carboxymethylaminomethyl modification (rxn14208_c)
   5-Formyltetrahydrofolate + tRNA containing s2U + Glycine + AH2 ⇌ tRNA containing cnm5s2U + H2O + Tetrahydrofolate + A  (cytosol)
   Genes: drm:Dred_3324 or stem:CLM74_21280

36. Glycodeoxycholate amidohydrolase (rxn03094_c), EC 3.5.1.24
   Glycodeoxycholate + H2O ⇌ Deoxycholate + Glycine  (cytosol)
   Genes: metg:HT051_02635

37. Taurodeoxycholate amidohydrolase (rxn03095_c), EC 3.5.1.24
   Taurodeoxycholate + H2O ⇌ Taurine + Deoxycholate  (cytosol)
   Genes: metg:HT051_02635

38. biotin synthase (ala-L producing) (rxn10089_c)
   L-Cysteine + Dethiobiotin → L-Alanine + 2 H+ + BIOT  (cytosol)

39. Cofactor Pool (cofactor_rxn)
   0.005 Mn2+ + 0.005 Ca2+ + 0.005 Fe2+ + 0.005 K+ + 0.005 BIOT + 0.005 PAN + 0.005 Pyridoxol + 0.005 Folate + 0.005 Nicotinamide + 0.005 ABEE + 0.005 Riboflavin + 0.005 Thiamin + 0.005 Co2+ + 0.005 Mg + 0.005 Na+ + 0.005 Cl- + 0.005 Acetyl-CoA + 0.0005 CoA + 0.0005 FAD + 0.005 NAD + 0.005 NADH + 0.005 NADP + 0.005 NADPH + 0.005 ATP + 0.005 ADP + 0.5 Phosphate + 0.005 PPi + 0.005 GTP + 0.005 GDP → Cofactor Pool  (cytosol)

40. R02818 (rxn15366_c)
   L-Cysteine → L-Serine  (cytosol)

41. L-serine:tRNASec ligase (AMP-forming) (rxn31730_c), EC 6.1.1.11
   tRNA(Sec) + ATP + L-Serine ⇌ L-Seryl-tRNA(Sec) + 2 ADP + PPi + AMP  (cytosol)
   Genes: gvg:HMPREF0421_20415

42. Phosphatidylserine Synthase, Yeast-Specific (rxn05281_c)
   L-Serine + 0.01 CDP-diacylglycerol ⇌ CMP + H+ + 0.01 ps_BS  (cytosol)

43. CTP,CTP,ATP:tRNA cytidylyl,cytidylyl,adenylyltransferase (rxn16219_c), EC 2.7.7.72
   tRNA precursor + ATP + 2 CTP ⇌ tRNA with a 3' CCA end + 3 PPi  (cytosol)
   Genes: chu:CHU_2535

44. ATP:tRNA adenylyltransferase (rxn16223_c), EC 2.7.7.72
   tRNA with a 3' CC + ATP ⇌ PPi + H+ + tRNA with a 3' CCA end  (cytosol)
   Genes: chu:CHU_2535

45. CTP:tRNA cytidylyltransferase (rxn16220_c), EC 2.7.7.72
   CTP + tRNA precursor ⇌ tRNA with a 3' cytidine + PPi  (cytosol)
   Genes: chu:CHU_2535

46. CTP:tRNA cytidylyltransferase (rxn16221_c), EC 2.7.7.72
   CTP + tRNA with a 3' cytidine ⇌ tRNA with a 3' CC + PPi + H+  (cytosol)
   Genes: chu:CHU_2535

47. 1,4-alpha-glucan branching enzyme / starch branching enzyme class II (SBE2-1) (rxn31229_c), EC 2.4.1.18
   2 Amylose ⇌ Starch  (cytosol)
   Genes: gvg:HMPREF0421_20988

48. [matodextrin has been excluded, C unbalanced]beta-amylase (BMY1) / 1,4-alpha-D-glucan maltohydrolase (rxn34305_c), EC 3.2.1.2
   H2O + Starch ⇌ Maltose  (cytosol)
   Genes: gvg:HMPREF0421_20243 or gvg:HMPREF0421_20579 or gvg:HMPREF0421_20921 or gvg:HMPREF0421_20224

49. Alpha-Amylase, Amy3, Putative / 1,4-Alpha-D-Glucan Glucanohydrolase, Putative (rxn31228_c), EC 3.2.1.1
   Starch ⇌ Dextrin  (cytosol)
   Genes: gvg:HMPREF0421_20243 or gvg:HMPREF0421_20579

50. Isomaltase (rxn34303_c), EC 3.2.1.10
   Dextrin + 2 H2O ⇌ 2 ALPHA-D-GLUCOSE  (cytosol)
   Genes: gvg:HMPREF0421_20204

51. R06199 (rxn15596_c), EC 3.2.1.10, 3.2.1.3
   H2O + Dextrin ⇌ ALPHA-D-GLUCOSE  (cytosol)
   Genes: gvg:HMPREF0421_20204

52. ADP Glucose Pyrophosphorylase (rxn33894_c), EC 2.7.7.27
   50 ATP + 50 Glucose-1-phosphate ⇌ 50 ADP + 50 PPi + Starch  (cytosol)

53. Os03g0599800 protein (rxn21936_c), EC 5.4.99.30
   UDP-L-arabinofuranose ⇌ UDP-L-arabinose  (cytosol)
   Genes: lacy:A4V08_23345 or gvg:HMPREF0421_20414

54. Monocarboxylic acid amide amidohydrolase (rxn06522_c), EC 3.5.1.4
   Monocarboxylic acid amide + H2O ⇌ NH3 + Carboxylic acid  (cytosol)
   Genes: lagg:B0E33_10030 or vei:Veis_0353

55. Atp R Mevalonate 5 Phosphotransferase (rxn31430_c)
   9 ATP + 2 Mevalonic acid → 9 5-phosphomevalonate + 9 ADP + 11 H+  (cytosol)
   Genes: gvg:HMPREF0421_21153

56. Atp:L-Selenomethione S-Adenosyltransferase (rxn03264_c), EC 2.5.1.6
   H2O + ATP + Selenomethionine ⇌ Se-Adenosylselenomethionine + Phosphate + PPi + H+  (cytosol)
   Genes: gvg:HMPREF0421_20762

57. Udp-Glucose:1,2-Diacyl-3-O-(Alpha-D-Glucopyranosyl)-Sn-Glycerol (1->2) Glucosyltransferase (rxn06869_c), EC 2.4.1.208
   1,2-Diacyl-3-O-(alpha-D-glucopyranosyl)-sn-glycerol + UDP-glucose ⇌ Glcalpha1->2Glcalpha1->3acyl2Gro + UDP  (cytosol)
   Genes: fma:FMG_0874

58. Udp Glucose Nad 6 Oxidoreductase (rxn31394_c)
   H2O + NAD + UDP-glucose → UDPglucuronate + NADH + 4 H+  (cytosol)
   Genes: sst:SSUST3_0748

59. Glucose 6-Phosphate Dehydrogenase (G6P-A) (rxn35355_c), EC 1.1.1.49
   NADP + 6-O-phosphonato-alpha-D-glucopyranose ⇌ NADPH + H+ + 6-phospho-D-glucono-1-5-lactone  (cytosol)
   Genes: gvg:HMPREF0421_21326

60. ATP:N-acetyl-D-glucosamine 1-phosphotransferase (rxn15882_c), EC 2.7.1.162
   ATP + N-Acetyl-beta-D-glucosamine ⇌ 2-acetamido-2-deoxy-1-O-phosphonato-alpha-D-glucopyranose + ADP + H+  (cytosol)
   Genes: mro:MROS_1678

61. tRNA-guanine:queuine tRNA-ribosyltransferase (rxn06485_c), EC 2.4.2.29
   Base Q + tRNA guanine ⇌ tRNA queuine + Guanine  (cytosol)
   Genes: gvh:HMPREF9231_0066

62. Phosphatidylglycerol synthase (n-C16:0) (rxn09111_c), EC 2.7.8.5
   CDP-1,2-dihexadecanoylglycerol + Glycerol-3-phosphate ⇌ Phosphatidylglycerophosphate dihexadecanoyl + CMP  (cytosol)

63. Lipid composition (lipid_rxn)
   0.005 Phosphatidylglycerophosphate ditetradecanoyl + 0.005 Phosphatidylglycerophosphate dihexadecanoyl + 0.005 Phosphatidylglycerol dioctadecanoyl + 0.005 Diglucosyl-1,2 dipalmitoylglycerol + 0.005 Diglucosyl-1,2 dimyristoylglycerol + 0.005 Monoglucosyl-1,2 dipalmitoylglycerol + 0.005 Monoglucosyl-1,2 dimyristoylglycerol → Lipid  (cytosol)

64. myristoyl-UDP-glucosyltransferase (monoglucosyl) (rxn10281_c)
   1,2-Diacyl-sn-glycerol ditetradecanoyl + UDP-glucose ⇌ Monoglucosyl-1,2 dimyristoylglycerol + UDP  (cytosol)

65. myristoyl-UDP-glucosyltransferase (diglucosyl) (rxn10272_c)
   UDP-glucose + Monoglucosyl-1,2 dimyristoylglycerol ⇌ Diglucosyl-1,2 dimyristoylglycerol + UDP  (cytosol)

66. para-aminobenzoate synthetase component II (rxn11258_c)
   L-Glutamine + Chorismate → ABEE + Pyruvate + L-Glutamate + H+  (cytosol)

67. rxn06477 (rxn06477_c)
   Cycloartenol ⇌ Zymosterol  (cytosol)

68. rxn03190 (rxn03190_c), EC 1.1.1.170, 1.1.1.270, 1.14.13.72
   2 CO2 + Zymosterol → 6 NADPH + 6 O2 + 6 H+  (cytosol)

69. Minor Teichoic Acid Synthesis (N=30) (rxn05263_c)
   30 UDP-N-acetyl-D-galactosamine + 30 H2O + 30 UDP-glucose ⇌ tcam + 30 UDP + 60 H+ + 30 UMP  (cytosol)

70. TECA4S (rxn10197_c)
   H2O + 30 UDP-glucose + 30 UDP-N-acetyl-D-galactosamine ⇌ 30 UDP + 30 H+ + 30 UMP + tcam  (cytosol)

71. acyl-CoA:malonyl-CoA C-acyltransferase (decarboxylating, oxoacyl- (rxn05017_c), EC 2.3.1.161
   Dihydromonacolin L → 11 NADPH + S-Adenosyl-L-methionine + Acetyl-CoA + 10 H+ + 8 Malonyl-CoA  (cytosol)

72. S-Adenosyl-L-methionine:tRNA (guanine-N1-)-methyltransferase (rxn11548_c)
   S-Adenosyl-L-methionine + tRNA guanine ⇌ S-Adenosyl-homocysteine + tRNA containing N1-methylguanine + H+  (cytosol)
   Genes: gvg:HMPREF0421_21144

73. S-adenosyl-L-methionine:rRNA (guanine-N2-)-methyltransferase (rxn07214_c), EC 2.1.1.171, 2.1.1.172, 2.1.1.173
   rRNA + S-Adenosyl-L-methionine ⇌ rRNA containing N2-methylguanine + S-Adenosyl-homocysteine  (cytosol)
   Genes: gvg:HMPREF0421_21145 or gvg:HMPREF0421_20525 or dsf:UWK_00711 or lxy:O159_26620

74. Fatty acid oxidation (octadecanoate:ubiquinone) (rxn13699_c)
   8 Ubiquinone-8 + 8 H2O + ATP + 8 NAD + 9 CoA + ocdca ⇌ 8 NADH + PPi + AMP + 9 Acetyl-CoA + 9 H+ + 8 Ubiquinol-8  (cytosol)

75. Fatty acid oxidation (octadecanoate) (rxn10106_c)
   8 NADH + PPi + AMP + 9 Acetyl-CoA + 9 H+ + 8 FADH2 → 8 H2O + ATP + 8 NAD + 9 CoA + 8 FAD + ocdca  (cytosol)

76. Phospholipase A2 (phosphatidate, n-C18:0) (periplasm) (rxn09149_c), EC 3.1.1.4
   H2O + 1,2-dioctadecanoyl-sn-glycerol 3-phosphate ⇌ ocdca + 1-octadecanoyl-sn-glycerol 3-phosphate + 2 H+  (cytosol)

77. Phosphatidylglycerol synthase (n-C14:0) (rxn09109_c), EC 2.7.8.5
   CDP-1,2-ditetradecanoylglycerol + Glycerol-3-phosphate ⇌ Phosphatidylglycerophosphate ditetradecanoyl + CMP  (cytosol)

78. DNA replication (dna_rxn)
   dATP + 0.5 dCTP + TTP + 0.5 dGTP + 4 ATP + H2O → DNA replication + 4 ADP + 4 Phosphate + PPi  (cytosol)

79. CDP diacylglycerol inositon 3-phosphatidyltransferase (rxn10737_c)
   L-Inositol + CDP-1,2-dihexadecanoylglycerol ⇌ CMP + H+ + 1-Phosphatidyl-myo-inositol  (cytosol)

80. phospholipase C (rxn10633_c)
   1-Phosphatidyl-myo-inositol + H2O ⇌ 1,2-Diacyl-sn-glycerol dihexadecanoyl + H+ + Inositol 1-phosphate  (cytosol)

81. palmitoyl-UDP-glucosyltransferase (monoglucosyl) (rxn10280_c)
   UDP-glucose + 1,2-Diacyl-sn-glycerol dihexadecanoyl ⇌ UDP + Monoglucosyl-1,2 dipalmitoylglycerol  (cytosol)

82. palmitoyl-UDP-glucosyltransferase (diglucosyl) (rxn10271_c)
   Monoglucosyl-1,2 dipalmitoylglycerol + UDP-glucose ⇌ Diglucosyl-1,2 dipalmitoylglycerol + UDP  (cytosol)

83. Urea Amidohydrolase (rxn31388_c)
   2 H2O + 2 Urea → 2 CO2 + 3 NH3  (cytosol)

84. rxn06999 (rxn06999_c), EC 2.7.-.-
   Phosphatidylethanolamine ⇌ 1,2-Diacyl-sn-glycerol  (cytosol)

85. UGT2_BS (rxn05284_c)
   3 UDP-glucose + 0.01 1,2-Diacyl-sn-glycerol ⇌ 0.01 t12dg_BS + 3 UDP + 3 H+  (cytosol)

86. UDP-glucosyltransferase (triglucosyl) (rxn12669_c)
   d12dg_BS + UDP-glucose ⇌ t12dg_BS + UDP + H+  (cytosol)

87. UDP-glucosyltransferase (monoglucosyl) (rxn12667_c)
   UDP-glucose + 1,2-Diacyl-sn-glycerol ⇌ m12dg_BS + UDP + H+  (cytosol)

88. UDP-glucosyltransferase (diglucosyl) (rxn12668_c)
   UDP-glucose + m12dg_BS ⇌ UDP + H+ + d12dg_BS  (cytosol)

89. RNA transcription (rna_rxn)
   0.5 CTP + 0.5 UTP + 2 ATP + 0.5 GTP + H2O → RNA transcription + 2 ADP + 2 Phosphate + PPi  (cytosol)

90. Lysdh (rxn20059_c), EC 1.4.1.18
   NAD + L-Lysine → NADH + NH3 + 2 H+ + delta1-Piperideine-6-L-carboxylate  (cytosol)

91. dihydrodipicolinate reductase (rxn11223_c)
   delta1-Piperideine-6-L-carboxylate + NADP → NADPH + H+ + Dihydrodipicolinate  (cytosol)

92. DIHYDRODIPICSYN-RXN (rxn30653_c)
   Dihydrodipicolinate → Pyruvate + L-Aspartate4-semialdehyde  (cytosol)

93. 2-(S-Glutathionyl)acetyl chloride:glutathione R-transferase (rxn04897_c), EC 2.5.1.18
   GSH + 2-(S-Glutathionyl)acetyl chloride ⇌ 2-(S-Glutathionyl)acetyl glutathione  (cytosol)

94. rxn07060 (rxn07060_c), EC 3.2.1.110
   H2O → L-Serine  (cytosol)

95. Sulfite Reductase (NADPH) (rxn34008_c), EC 1.8.1.2
   3 NADP + H2S → 3 NADPH + 3 H+ + Sulfite  (cytosol)

96. cardiolipin hydrolase (periplasm, n-C18:0) (rxn08224_c)
   cardiolipin tetraoctadecanoyl + H2O ⇌ 1,2-dioctadecanoyl-sn-glycerol 3-phosphate + Phosphatidylglycerol dioctadecanoyl  (cytosol)

97. cardiolipin synthase (periplasmic, n-C18:0) (rxn08231_c)
   2 Phosphatidylglycerol dioctadecanoyl ⇌ Glycerol + cardiolipin tetraoctadecanoyl  (cytosol)

98. rxn41785_c, EC 1.17.1.11
   NAD + 2 Formate + 2 Oxidized-ferredoxins ⇌ NADH + 2 CO2 + H+ + 2 Reduced-ferredoxins  (cytosol)

99. rxn41598_c, EC 1.18.6.2
   40 H2O + 40 ATP + N2 + 12 Reduced-ferredoxins ⇌ 40 ADP + 40 Phosphate + 2 NH3 + 26 H+ + 3 H2 + 12 Oxidized-ferredoxins  (cytosol)

Genes: gvg:HMPREF0421_21174, con:TQ29_09885, gvg:HMPREF0421_20896, gvg:HMPREF0421_20836, rum:CK1_05510, gvg:HMPREF0421_20492, dal:Dalk_2742, kst:KSMBR1_2007, lrs:PX52LOC_03356, alus:STSP2_02529, gvg:HMPREF0421_21247, gvg:HMPREF0421_20100, bbp:BBPR_0482, gvg:HMPREF0421_21144, now:GBF35_11770, noa:BKM31_32915, gvg:HMPREF0421_20560, gvg:HMPREF0421_20375, gvh:HMPREF9231_0350, pmob:HG718_01310, rpe:RPE_1761, azt:TSH58p_03810, abq:ABAZ39_06030, gak:X907_0578, gvg:HMPREF0421_20204, gvg:HMPREF0421_21230, gvg:HMPREF0421_20440, dge:Dgeo_0991, ndv:NDEV_0103, mbu:Mbur_1899, cap:CLDAP_13880, gba:J421_2715, bmx:BMS_2753, bsed:DN745_08300, pcay:FRD00_28285, gvg:HMPREF0421_20601, asla:NCTC11923_01548, gvg:HMPREF0421_20243, gvg:HMPREF0421_20579, gvg:HMPREF0421_20921, gvg:HMPREF0421_20224, gvg:HMPREF0421_20382, aft:BBF96_05200, lagl:BEN83_03485, aur:HMPREF9243_1865, cth:Cthe_0605, gvg:HMPREF0421_21031, pfla:Pflav_073950, gvg:HMPREF0421_21145, gvg:HMPREF0421_20525, dsf:UWK_00711, lxy:O159_26620, chu:CHU_2535, gvg:HMPREF0421_20988, lacy:A4V08_23345, gvg:HMPREF0421_20414, lagg:B0E33_10030, vei:Veis_0353, gvg:HMPREF0421_21153, gvg:HMPREF0421_20762, pek:FFJ24_021275, gvg:HMPREF0421_20415, fma:FMG_0874, drm:Dred_3324, stem:CLM74_21280, sst:SSUST3_0748, gvg:HMPREF0421_21326, mro:MROS_1678, metg:HT051_02635, gvh:HMPREF9231_0066